# Cardiolipin Biosynthesis CL(18:4(6Z,9Z,12Z,15Z)/18:2(9Z,12Z)/14:0/16:1(9Z)) (SMP0297921)

Organism: Mus musculus
Category: Metabolite Pathway / Metabolic

## Summary
Cardiolipin (CL) is an important component of the inner mitochondrial membrane where it constitutes about 20% of the total lipid composition. It is essential for the optimal function of numerous enzymes that are involved in mitochondrial energy metabolism (Wikipedia). Cardiolipin biosynthesis occurs mainly in the mitochondria, but there also exists an alternative synthesis route for CDP-diacylglycerol that takes place in the endoplasmic reticulum. This second route may supplement this pathway. All membrane-localized enzymes are coloured dark green in the image. First, dihydroxyacetone phosphate (or glycerone phosphate) from glycolysis is used by the cytosolic enzyme glycerol-3-phosphate dehydrogenase [NAD(+)] to synthesize sn-glycerol 3-phosphate. Second, the mitochondrial outer membrane enzyme glycerol-3-phosphate acyltransferase esterifies an acyl-group to the sn-1 position of sn-glycerol 3-phosphate to form 1-acyl-sn-glycerol 3-phosphate (lysophosphatidic acid or LPA). Third, the enzyme 1-acyl-sn-glycerol-3-phosphate acyltransferase converts LPA into phosphatidic acid (PA or 1,2-diacyl-sn-glycerol 3-phosphate) by esterifying an acyl-group to the sn-2 position of the glycerol backbone. PA is then transferred to the inner mitochondrial membrane to continue cardiolipin synthesis. Fourth, magnesium-dependent phosphatidate cytidylyltransferase catalyzes the conversion of PA into CDP-diacylglycerol. Fifth, CDP-diacylglycerol--glycerol-3-phosphate 3-phosphatidyltransferase synthesizes phosphatidylglycerophosphate (PGP). Sixth, phosphatidylglycerophosphatase and protein-tyrosine phosphatase dephosphorylates PGP to form phosphatidylglycerol (PG). Last, cardiolipin synthase catalyzes the synthesis of cardiolipin by transferring a phosphatidyl group from a second CDP-diacylglycerol to PG. It requires a divalent metal cation cofactor.

## References
PMID 3027100, PMID 3755721, PMID 3015943, PMID 1721057, PMID 16682971, PMID 16141072